Biosynthesis of unsaturated fatty acids in Treponema pallidum (strain Nichols)
Subsystem of Path2Models BMID000000140597, a genome-scale metabolic model of Treponema pallidum (strain Nichols). It holds 1 reaction and 1 gene.
The model assigns no subsystems; reactions are grouped by the KEGG pathway of their KEGG reaction, so a group may be only a fragment of its pathway. Arrows are two-way because the pipeline did not curate directions.

reaction | equation | compartment | EC | gene rule | PMID
MNXR1988_i: Palmitoyl-CoA hydrolase | H2O + palmitoyl-CoA <-> H(+) + palmitate + CoA | intracellular | 3.1.2.2, 3.1.2.22 | TP0145 | -